SRR9221997.asm1 (Gibbons-Lab/2021_microbiome_course_data): Tyrosine, Tryptophan, and Phenylalanine Metabolism
Organism: an organism or community that the file does not name
24 reactions and 23 genes.
The model file names no subsystems; reactions are grouped by the subsystem or pathway that their identifiers have in BiGG, VMH, KEGG or MetaCyc, so a group may be only a fragment of its pathway.

1. Amidase (AMID2), EC 3.5.1.11, 3.5.1.4
   H2O + 2 Phenylacetamide => Ammonium + Phenylacetic acid  (cytosol)
   Genes: k141_161_49 or k141_95_13

2. 3-deoxy-D-arabino-heptulosonate 7-phosphate synthetase (DDPA), EC 2.5.1.54
   D-Erythrose 4-phosphate + H2O + Phosphoenolpyruvate => 2-Dehydro-3-deoxy-D-arabino-heptonate 7-phosphate + Phosphate  (cytosol)
   Genes: k141_161_36

3. 3-dehydroquinate synthase (DHQS), EC 4.2.3.4
   2-Dehydro-3-deoxy-D-arabino-heptonate 7-phosphate => 3-Dehydroquinate + Phosphate  (cytosol)
   Genes: k141_161_37

4. 3-dehydroquinate dehydratase, irreversible (DHQTi), EC 4.2.1.10
   3-Dehydroquinate => 3-Dehydroshikimate + H2O  (cytosol)
   Genes: k141_161_37 or k141_177_1 or k141_87_30

5. Shikimate dehydrogenase (SHK3Dr), EC 1.1.1.25, 1.1.1.282
   3-Dehydroshikimate + H+ + NADPH <=> NADP+ + Shikimate  (cytosol)
   Genes: k141_161_37 or k141_177_2

6. Shikimate kinase (SHKK), EC 2.7.1.71
   ATP + Shikimate => ADP + H+ + Shikimate 5-phosphate  (cytosol)
   Genes: k141_14_11 or k141_161_37

7. 3-phosphoshikimate 1-carboxyvinyltransferase (PSCVT), EC 2.5.1.19
   Phosphoenolpyruvate + Shikimate 5-phosphate <=> 5-O-(1-Carboxyvinyl)-3-phosphoshikimate + Phosphate  (cytosol)
   Genes: k141_14_13 or k141_161_37

8. Chorismate synthase (CHORS), EC 4.2.3.5
   5-O-(1-Carboxyvinyl)-3-phosphoshikimate => Chorismate + Phosphate  (cytosol)
   Genes: k141_14_15

9. Anthranilate synthase (ANS), EC 4.1.3.27
   Chorismate + L-Glutamine => Anthranilate + L-Glutamate + H+ + Pyruvate  (cytosol)
   Genes: k141_42_44 or k141_42_45 or k141_42_46

10. Anthranilate phosphoribosyltransferase (ANPRT), EC 2.4.2.18
   Anthranilate + 5-Phospho-alpha-D-ribose 1-diphosphate => Diphosphate + N-(5-Phospho-D-ribosyl)anthranilate  (cytosol)
   Genes: k141_42_45

11. Phosphoribosylanthranilate isomerase (irreversible) (PRAIi), EC 5.3.1.24
   N-(5-Phospho-D-ribosyl)anthranilate => 1-(2-Carboxyphenylamino)-1-deoxy-D-ribulose 5-phosphate  (cytosol)
   Genes: k141_42_43 or k141_42_44

12. Indole-3-glycerol-phosphate synthase (IGPS), EC 4.1.1.48
   1-(2-Carboxyphenylamino)-1-deoxy-D-ribulose 5-phosphate + H+ => C'-(3-Indolyl)-glycerol 3-phosphate + CO2 + H2O  (cytosol)
   Genes: k141_42_44

13. Tryptophan synthase (indoleglycerol phosphate) (TRPS1), EC 4.2.1.20
   C'-(3-Indolyl)-glycerol 3-phosphate + L-Serine => Glyceraldehyde 3-phosphate + H2O + L-Tryptophan  (cytosol)
   Genes: k141_42_41 or k141_42_42 or (k141_42_41 and k141_42_42)

14. Tryptophan synthase (indoleglycerol phosphate) (TRPS3), EC 4.1.2.8, 4.2.1.20
   C'-(3-Indolyl)-glycerol 3-phosphate => Glyceraldehyde 3-phosphate + Indole  (cytosol)
   Genes: k141_42_41 or k141_42_42 or (k141_42_41 and k141_42_42)

15. Tryptophan synthase (indole) (TRPS2), EC 4.2.1.122, 4.2.1.20
   Indole + L-Serine => H2O + L-Tryptophan  (cytosol)
   Genes: k141_42_42 or (k141_42_41 and k141_42_42)

16. Phenylalanine transaminase (PHETA1), EC 2.6.1.1, 2.6.1.5, 2.6.1.57, 2.6.1.9
   2-Oxoglutarate + L-Phenylalanine <=> L-Glutamate + Phenylpyruvate  (cytosol)
   Genes: k141_106_22 or k141_183_17 or k141_183_43 or k141_187_18 or k141_187_23

17. Tyrosine transaminase (TYRTA), EC 2.6.1.1, 2.6.1.5, 2.6.1.57, 2.6.1.9
   2-Oxoglutarate + L-Tyrosine <=> 3-(4-Hydroxyphenyl)pyruvate + L-Glutamate  (cytosol)
   Genes: k141_106_22 or k141_183_17 or k141_183_43 or k141_187_18 or k141_187_23

18. Tyrosine transaminase  irreversible (TYRTAi), EC 2.6.1.1, 2.6.1.5, 2.6.1.57, 2.6.1.9
   3-(4-Hydroxyphenyl)pyruvate + L-Glutamate => 2-Oxoglutarate + L-Tyrosine  (cytosol)
   Genes: k141_183_17

19. Chorismate mutase (CHORM), EC 5.4.99.5
   Chorismate => Prephenate  (cytosol)
   Genes: k141_14_16 or k141_161_36

20. Prephenate dehydrogenase (PPND), EC 1.3.1.12
   NAD+ + Prephenate => 3-(4-Hydroxyphenyl)pyruvate + CO2 + NADH  (cytosol)
   Genes: k141_14_12 or k141_14_13

21. Prephenate dehydrogenase  NADP (PPND2), EC 1.3.1.13
   NADP+ + Prephenate => 3-(4-Hydroxyphenyl)pyruvate + CO2 + NADPH  (cytosol)
   Genes: k141_14_12

22. Prephenate dehydratase (PPNDH), EC 4.2.1.51, 4.2.1.91
   H+ + Prephenate => CO2 + H2O + Phenylpyruvate  (cytosol)
   Genes: k141_14_16

23. Quinate dehydrogenase (QUINDH), EC 1.1.1.24, 1.1.1.282
   NAD+ + Quinate => 3-Dehydroquinate + H+ + NADH  (cytosol)
   Genes: k141_177_2

24. Quinate dehydrogenase (NADP) (QUINDHyi)
   NADP+ + Quinate => 3-Dehydroquinate + H+ + NADPH  (cytosol)
   Genes: k141_177_2

Genes: k141_161_49, k141_95_13, k141_42_45, k141_42_44, k141_42_46, k141_14_16, k141_161_36, k141_14_15, k141_161_37, k141_177_1, k141_87_30, k141_106_22, k141_183_17, k141_183_43, k141_187_18, k141_187_23, k141_14_12, k141_14_13, k141_42_43, k141_177_2, k141_14_11, k141_42_41, k141_42_42